One subsystem of 1848903.5 (emmamglass/ProbioticsAndWomensHealth), a genome-scale metabolic model of Capnocytophaga canis: 6 reactions and 5 genes.
The model file names no subsystems; reactions are grouped by the subsystem or pathway that their identifiers have in BiGG, VMH, KEGG or MetaCyc, so a group may be only a fragment of its pathway.
Identifiers like capq:CGC52_09325 are KEGG genes, often of other species, which seem to stand in for this genome's matching genes.

1. 3'-Phospho-5'-Adenylyl Sulfate 3'-Phosphohydrolase, EC 3.1.3.7
   H2O + 3-phosphoadenylylsulfate → Phosphate + APS  (cytosol)
   Genes: capq:CGC52_09325

2. Amp,Sulfite:Acceptor Oxidoreductase (Adenosine-5'-Phosphosulfate-Forming), EC 1.8.99.2
   FADH2 + APS → FAD + Sulfite + AMP + H+  (cytosol)
   Genes: cthm:CFE_1042

3. thiosulfate:cyanide sulfurtranserase, EC 2.8.1.1
   HCN + H2S2O3 ⇌ Thiocyanate + H+ + Sulfite  (cytosol)
   Genes: bra:BRADO1848

4. Phosphoadenylyl-Sulfate Reductase (Thioredoxin), EC 1.8.4.8
   3-phosphoadenylylsulfate + trdrd ⇌ Adenosine 3-5-bisphosphate + H+ + Sulfite + trdox  (cytosol)
   Genes: capq:CGC52_02150

5. thiosulfate:6-decylubiquinone oxidoreductase, EC 1.8.5.2
   Decylubiquinone + 2 H2S2O3 ⇌ Decylubiquinol + Tetrathionate  (cytosol)
   Genes: aamb:D1866_07865

6. L-Homocysteine Hydrogen-Sulfide-Lyase (Deaminating; 2-Oxobutanoate-Forming), EC 4.4.1.2
   H2O + Homocysteine → NH3 + H+ + 2-Oxobutyrate + H2S  (cytosol)

Subsystem: Sulfur metabolism